Porphyrin and chlorophyll metabolism in Agathobacter rectalis M104/1
Subsystem of 657317.3 (emmamglass/PATHGENN), a genome-scale metabolic model of Agathobacter rectalis M104/1. It holds 38 reactions and 45 genes.
The model file names no subsystems; reactions are grouped by the subsystem or pathway that their identifiers have in BiGG, VMH, KEGG or MetaCyc, so a group may be only a fragment of its pathway.
Identifiers like era:ERE_21920 are KEGG genes, often of other species, which seem to stand in for this genome's matching genes.

reaction | equation | compartment | EC | gene rule | PMID
rxn30743_c: (4-[2-carboxyethyl]-3-[carboxymethyl]pyrrol-2-yl)methyltransferase (hydrolysing) | 4 Porphobilinogen + H2O => Hydroxymethylbilane + 4 NH3 | cytosol | 2.5.1.61, 4.3.1.8 | era:ERE_21920 | -
rxn31104_c: Hydroxymethylbilane hydro-lyase(cyclizing) | Hydroxymethylbilane <=> UroporphyrinogenIII + H2O | cytosol | 4.2.1.75 | era:ERE_21910 | -
rxn35413_c: Uroporphyrinogen Methyltransferase | 2 S-Adenosyl-L-methionine + UroporphyrinogenIII <=> 2 S-Adenosyl-homocysteine + H+ + Precorrin 2 | cytosol | 2.1.1.107 | era:ERE_21910 | -
rxn07587_c: S-Adenosyl-L-Methionine:Cobalt-Precorrin-5B (C1)-Methyltransferase | Cobalt-precorrin 5B + S-Adenosyl-L-methionine <=> Cobalt-precorrin 6 + S-Adenosyl-homocysteine + H+ | cytosol | 2.1.1.195 | shi:Shel_21220 or era:ERE_29310 or pth:PTH_0951 or fpa:FPR_29210 or fpr:FP2_02770 | -
rxn02775_c: S-Adenosyl-L-methionine:precorrin-4 C20-methyltransferase | Precorrin 2 + S-Adenosyl-L-methionine <=> Precorrin 3A + S-Adenosyl-homocysteine + H+ | cytosol | 2.1.1.130 | era:ERE_20120 | -
rxn14270_c: S-adenosyl-L-methionine:cobalt-factor-II C20-methyltransferase | Cobalt-precorrin 2 + S-Adenosyl-L-methionine <=> Cobalt-factor III + S-Adenosyl-homocysteine + H+ | cytosol | 2.1.1.151 | era:ERE_20120 | -
rxn03513_c: S-Adenosyl-L-methionine:precorrin-3B C17-methyltransferase | Precorrin 3B + S-Adenosyl-L-methionine <=> Precorrin 4 + S-Adenosyl-homocysteine + 2 H+ | cytosol | 2.1.1.131 | fgo:C4N16_00305 or era:ERE_29280 | -
rxn04047_c: precorrin-3B C17-methyltransferase | Cobalt-precorrin 3 + S-Adenosyl-L-methionine <=> Cobalt-precorrin 4 + S-Adenosyl-homocysteine + H+ | cytosol | 2.1.1.131 | fgo:C4N16_00305 or era:ERE_29280 | -
rxn03514_c: S-adenosyl-L-methionine:precorrin-4 C11 methyltransferase | S-Adenosyl-L-methionine + Precorrin 4 <=> Precorrin 5 + S-Adenosyl-homocysteine + H+ | cytosol | 2.1.1.133 | era:ERE_29300 | -
rxn30072_c: Precorrin-4 C11-Methyltransferase | S-Adenosyl-L-methionine + Cobalt-precorrin 4 <=> Cobalt-precorrin 5 + S-Adenosyl-homocysteine | cytosol | 2.1.1.133 | era:ERE_29300 | -
rxn03491_c: S-Adenosyl-L-Methionine:1-Precorrin-6Y C5,15-Methyltransferase (C-12-Decarboxylating) | Precorrin 6B + 2 S-Adenosyl-L-methionine <=> Precorrin 8 + CO2 + 2 S-Adenosyl-homocysteine + 2 H+ | cytosol | 2.1.1.132 | ere:EUBREC_1913 | -
rxn03512_c: Precorrin 8X 11,12-methylmutase | Precorrin 8 + 3 H+ <=> Hydrogenobyrinate | cytosol | 5.4.1.2, 5.4.99.61 | glp:Glo7428_4217 or ere:EUBREC_1918 | -
rxn06887_c: rxn06887 | Hydrogenobyrinate + 2 H2O + 2 ATP + 2 L-Glutamine <=> Hydrogenobyrinate diamide + 2 ADP + 2 Phosphate + 2 L-Glutamate + 2 H+ | cytosol | 6.3.5.9 | era:ERE_29260 | -
rxn06979_c: Cobyrinate:L-Glutamine Amido-Ligase (Adp-Forming) | Cobyrinate + 2 H2O + 2 ATP + 2 L-Glutamine <=> Cob(II)yrinate diamide + 2 ADP + 2 Phosphate + 2 L-Glutamate + 2 H+ | cytosol | 6.3.5.11 | era:ERE_29260 | -
rxn03540_c: adenosylcobyric acid synthase (glutamine-hydrolysing) | 4 H2O + 4 ATP + 4 L-Glutamine + Adenosyl cobyrinate diamide <=> Adenosylcobyric acid + 4 ADP + 4 Phosphate + 4 L-Glutamate + 4 H+ | cytosol | 6.3.5.10 | era:ERE_29400 | -
rxn24142_c: Adenosylcobinamide-Phosphate Synthase | ATP + (R)-1-Aminopropan-2-yl phosphate + Adenosylcobyric acid <=> ADP + Phosphate + H+ + Adenosyl cobinamide phosphate | cytosol | 6.3.1.10 | era:ERE_29340 or thv:ADU37_CDS17790 | -
rxn04413_c: rxn04413 | Adenosyl cobinamide + GTP <=> Adenosyl cobinamide phosphate + GDP + H+ | cytosol | 2.7.1.156 | era:ERE_29380 or era:ERE_29360 | -
rxn03537_c: Adenosyl cobinamide phosphate guanyltransferase | GTP + Adenosyl cobinamide phosphate <=> Adenosylcobinamide-GDP + PPi | cytosol | 2.7.7.62 | era:ERE_29380 or era:ERE_29360 | -
rxn19322_c: Cobs | alpha-Ribazole + Adenosylcobinamide-GDP <=> H+ + GMP + Calomide | cytosol | 2.7.8.26 | era:ERE_29370 | -
rxn08194_c: Atp:Cob(I)Alamin Co-Beta-Adenosyltransferase | Cbl + ATP <=> Calomide + Triphosphate | cytosol | 2.5.1.17 | bhu:bhn_I2163 or ert:EUR_26050 | -
rxn05029_c: ATP:cobinamide Cobeta-adenosyltransferase | Cobinamide + ATP <=> Triphosphate + Adenosyl cobinamide | cytosol | 2.5.1.17 | bhu:bhn_I2163 or ert:EUR_26050 | -
rxn03535_c: ATP:cob(I)yrinic acid-a,c-diamide Cobeta-adenosyltransferase | Cob(I)yrinate diamide + ATP <=> Adenosyl cobyrinate diamide + Triphosphate | cytosol | 2.5.1.17 | bhu:bhn_I2163 or ert:EUR_26050 | -
rxn03536_c: Adenosyl cobinamide kinase | Adenosyl cobinamide + ATP <=> Adenosyl cobinamide phosphate + ADP + H+ | cytosol | 2.7.1.156 | era:ERE_29380 or era:ERE_29360 | -
rxn05054_c: adenosylcobyric acid:(R)-1-aminopropan-2-ol ligase (ADP-forming) | 1-Aminopropan-2-ol + ATP + Adenosylcobyric acid <=> ADP + Phosphate + H+ + Adenosyl cobinamide | cytosol | 6.3.1.10 | era:ERE_29340 or thv:ADU37_CDS17790 | -
rxn10476_c: Hydrogenobyrinic-Acid-A,C-Diamide:Cobalt Cobalt-Ligase (Adp-Forming) | Co2+ + H2O + ATP + Hydrogenobyrinate diamide <=> ADP + Phosphate + 5 H+ + Cob(II)yrinate diamide | cytosol | 6.6.1.2 | aja:AJAP_07400 or ruk:A4V00_03225 | -
rxn30256_c: Cobalt-Precorrin5A Hydrolase | H2O + Cobalt-precorrin 5 <=> H+ + Acetaldehyde + Cobalt-precorrin 5B | cytosol | 3.7.1.12 | era:ERE_29290 | -
rxn02774_c: S-Adenosyl-L-methionine:uroporphyrin-III C-methyltransferase | NAD + Precorrin 2 <=> NADH + 2 H+ + Sirohydrochlorin | cytosol | 1.3.1.76 | era:ERE_21930 | -
rxn37661_c: Anaerobic Cobalt Chelatase | Sirohydrochlorin + Co2+ <=> 2 H+ + Cobalt-precorrin 2 | cytosol | 4.99.1.3 | ere:EUBREC_1931 or kal:KALB_1452 or rho:RHOM_08995 | -
rxn28987_c: Sirohydrochlorin Ferrochelatase | Fe2+ + Sirohydrochlorin <=> Siroheme + 2 H+ | cytosol | 4.99.1.4 | era:ERE_21930 | -
rxn32318_c: Coproporphyrinogen-Iii:S-Adenosyl-L-Methionine Oxidoreductase(Decarboxylating) | 2 S-Adenosyl-L-methionine + CoproporphyrinogenIII <=> 2 L-Methionine + ProtoporphyrinogenIX + 2 5'-Deoxyadenosine + 2 CO2 | cytosol | 1.3.98.3, 1.3.99.22 | bson:S101395_03773 or rix:RO1_07730 | -
rxn16331_c: protoporphyrinogen IX:menaquinone oxidoreductase | ProtoporphyrinogenIX + 3 mql7 <=> Protoporphyrin + 3 Menaquinol | cytosol | 1.3.5.3 | meth:MBMB1_0263 | -
rxn38539_c: Magnesium-protoporphyrin IX chelatase | Mg + Protoporphyrin + H2O + ATP <=> Mg-protoporphyrin IX + ADP + Phosphate + 3 H+ | cytosol | 6.6.1.1 | rbh:B4966_14470 or mka:MK0192 | -
rxn38087_c: CobT | Dimethylbenzimidazole + Nicotinate ribonucleotide <=> alpha-Ribazole 5'-phosphate + H+ + Niacin | cytosol | 2.4.2.21 | era:ERE_29390 or rix:RO1_12860 | -
rxn03150_c: alpha-ribazole 5-phosphate phosphatase | H2O + alpha-Ribazole 5'-phosphate => alpha-Ribazole + Phosphate | cytosol | 3.1.3.73 | era:ERE_29350 or ctc:CTC_00717 or thep:DYI95_010310 | -
rxn04385_c: L-threonine-O-3-phosphate carboxy-lyase | L-Threonine phosphate + H+ => (R)-1-Aminopropan-2-yl phosphate + CO2 | cytosol | 4.1.1.81 | phar:NCTC13077_00018 or era:ERE_29330 or era:ERE_28300 | -
rxn04052_c: precorrin-8X methylmutase | Cobalt-precorrin 8 <=> H+ + Cobyrinate | cytosol | 5.4.1.2, 5.4.99.60 | glp:Glo7428_4217 or ere:EUBREC_1918 | -
rxn38136_c: (S)-4-Amino-5-oxopentanoate 4,5-aminomutase | L-Glutamate1-semialdehyde <=> 5-Aminolevulinate | cytosol | 5.4.3.8 | nah:F5544_08375 | -
rxn04160_c: Atp-Dependent Ferredoxin:Protochlorophyllide-A 7,8-Oxidoreductase | Protochlorophyllide + H2O + ATP + H+ <=> Chlorophyllide + ADP + Phosphate | cytosol | 1.18.-.-, 1.3.7.7 | hha:Hhal_1634 | -